Glycolysis/gluconeogenesis in Salmonella enterica subsp enterica serovar Enteritidis str PT23
Subsystem of AGORA2 Salmonella enterica subsp enterica serovar Enteritidis str PT23, a genome-scale metabolic model of Salmonella enterica subsp enterica serovar Enteritidis str PT23, version 2.01. It holds 38 reactions and 61 genes.

reaction | equation | compartment | EC | gene rule | PMID
6PHBG: 6-phospho-beta-glucosidase | Water + Salicin 6-phosphate => 2-(Hydroxymethyl)phenol + D-Glucose 6-phosphate | cytosol | 3.2.1.86 | SEE23_RS29935 or WP_001230141.1 or WP_000078780.1 or WP_001270471.1 | -
G6PI: alpha-D-Glucose 6-phosphate ketol-isomerase | D-Glucose 6-phosphate <=> beta-D-glucose 6-phosphate | cytosol | 5.3.1.9 | SEE23_RS36175 or WP_000790036.1 | -
G6PI3: beta-D-Glucose 6-phosphate ketol-isomerase | beta-D-glucose 6-phosphate <=> D-Fructose 6-phosphate | cytosol | 5.3.1.9 | WP_000790036.1 or SEE23_RS36175 | -
PFK: Phosphofructokinase | ATP + D-Fructose 6-phosphate => ADP + D-Fructose 1,6-bisphosphate + proton | cytosol | 2.7.1.11 | 696868.4.2942_23.peg or 696868.4.4316_22.peg | -
FBA: Fructose-Bisphosphate Aldolase | D-Fructose 1,6-bisphosphate <=> Dihydroxyacetone phosphate + Glyceraldehyde 3-phosphate | cytosol | 4.1.2.13 | 696868.4.1165_5.peg or 696868.4.3896_4.peg | -
TPI: Triose-Phosphate Isomerase | Dihydroxyacetone phosphate <=> Glyceraldehyde 3-phosphate | cytosol | 5.3.1.1 | 696868.4.4336_45.peg | -
GAPD: Glyceraldehyde-3-Phosphate Dehydrogenase | Glyceraldehyde 3-phosphate + Nicotinamide adenine dinucleotide + hydrogenphosphate <=> 3-Phospho-D-glyceroyl phosphate + proton + Nicotinamide adenine dinucleotide - reduced | cytosol | 1.2.1.12, 1.2.1.59 | - | -
ACYP: Acylphosphatase | 3-Phospho-D-glyceroyl phosphate + Water => 3-Phospho-D-glycerate + proton + hydrogenphosphate | cytosol | 3.6.1.7 | SEE23_RS43605 | -
PGK: Phosphoglycerate Kinase | 3-Phospho-D-glycerate + ATP <=> 3-Phospho-D-glyceroyl phosphate + ADP | cytosol | 2.7.2.3 | 696868.4.1166_30.peg | -
DPGM: Diphosphoglyceromutase | 3-Phospho-D-glyceroyl phosphate <=> 2,3-bisphosphonato-D-glycerate(5-) + proton | cytosol | 5.4.2.4 | SEE23_RS33655 or WP_001103643.1 | -
GAPD_NADP: D-Glyceraldehyde-3-phosphate:NADP+ oxidoreductase(phosphorylating) | Glyceraldehyde 3-phosphate + Nicotinamide adenine dinucleotide phosphate + hydrogenphosphate <=> 3-Phospho-D-glyceroyl phosphate + proton + Nicotinamide adenine dinucleotide phosphate - reduced | cytosol | 1.2.1.13, 1.2.1.59 | 696868.4.2531_12.peg or 696868.4.3220_12.peg | -
PGM: Phosphoglycerate Mutase | D-Glycerate 2-phosphate <=> 3-Phospho-D-glycerate | cytosol | 5.4.2.1, 5.4.2.11, 5.4.2.12 | 696868.4.4595_33.peg or 696868.4.515_34.peg or 696868.4.893_33.peg | -
FBP: Fructose-Bisphosphatase | D-Fructose 1,6-bisphosphate + Water => D-Fructose 6-phosphate + hydrogenphosphate | cytosol | 3.1.3.11 | 696868.4.1203_8.peg or 696868.4.4340_10.peg | -
PGI: Glucose-6-Phosphate Isomerase | D-Glucose 6-phosphate <=> D-Fructose 6-phosphate | cytosol | 5.3.1.9 | 696868.4.2463_27.peg | -
PGMT: Phosphoglucomutase | D-Glucose 1-phosphate <=> D-Glucose 6-phosphate | cytosol | 5.4.2.2, 5.4.2.5, 5.4.2.8 | SEE23_RS36695 | -
6PHBG2: Salicin 6 phosphate glucohydrolase | Water + Salicin 6-phosphate => 2-(Hydroxymethyl)phenol + beta-D-glucose 6-phosphate | cytosol | 3.2.1.86 | (SEE23_RS29935 or WP_001230141.1 or WP_000078780.1 or WP_001270471.1) or (WP_001230141.1 or SEE23_RS29935 or WP_000078780.1 or WP_001270471.1) | -
AB6PGH: Arbutin 6-phosphate glucohydrolase | Arbutin 6-phosphate + Water => D-Glucose 6-phosphate + Hydroquinone | cytosol | 3.2.1.86 | WP_001270471.1 or WP_000078780.1 or WP_001230141.1 or SEE23_RS29935 | -
AB6PGH2: Arbutin 6-phosphate glucohydrolase | Arbutin 6-phosphate + Water => beta-D-glucose 6-phosphate + Hydroquinone | cytosol | 3.2.1.86 | (WP_000078780.1 or WP_001270471.1 or WP_001230141.1 or SEE23_RS29935) or (WP_001270471.1 or WP_000078780.1 or SEE23_RS29935 or WP_001230141.1) | -
ALCD2x: alcohol dehydrogenase (ethanol) | Ethanol + Nicotinamide adenine dinucleotide <=> Acetaldehyde + proton + Nicotinamide adenine dinucleotide - reduced | cytosol | 1.1.1.1, 1.1.1.71 | (WP_000152558.1 or WP_000864924.1 or SEE23_RS40390 or SEE23_RS32960 or SEE23_RS40120 or WP_000645184.1) or (WP_000645184.1 or WP_000864924.1 or WP_000152558.1 or SEE23_RS32960 or SEE23_RS40390 or SEE23_RS40120) | -
ALDD2x: Aldehyde Dehydrogenase (Acetaldehyde, NAD) | Acetaldehyde + Water + Nicotinamide adenine dinucleotide => Acetate + 2 proton + Nicotinamide adenine dinucleotide - reduced | cytosol | 1.2.1.3, 1.2.1.5 | WP_001097684.1 or WP_000153505.1 or WP_001286397.1 or WP_000183988.1 or SEE23_RS31190 | -
ACS: Acetyl Coenzyme A Synthetase | Acetate + ATP + Coenzyme A => Acetyl-CoA + AMP + Diphosphate | cytosol | 6.2.1.1 | SEE23_RS35925 or WP_000083871.1 | -
PDHbr: pyruvate dehydrogenase (dihydrolipoamide) reversible | S-Acetyldihydrolipoamide + Coenzyme A <=> Acetyl-CoA + dihydrolipoamide | cytosol | 2.3.1.12 | SEE23_RS35005 | -
PDHc: pyruvate dehydrogenase (dihydrolipoamide dehydrogenase) | dihydrolipoamide + Nicotinamide adenine dinucleotide => proton + lipoamide + Nicotinamide adenine dinucleotide - reduced | cytosol | 1.8.1.4 | SEE23_RS25070 or WP_000972965.1 | -
THMPPC: Thiamin diphosphate carboxylase | Acetaldehyde + Thiamine diphosphate <=> Hydroxy ethyl Thiamin diphosphate | cytosol | - | SEE23_RS46790 or SEE23_RS46790 | -
ALDD8x: aldehyde dehydrogenase D glyceraldehyde NAD | D-Glyceraldehyde + Water + Nicotinamide adenine dinucleotide => D-glycerate + 2 proton + Nicotinamide adenine dinucleotide - reduced | cytosol | - | WP_001097684.1 or WP_000153505.1 or WP_001286397.1 or WP_000183988.1 or SEE23_RS31190 | -
BGLA1: 6-phospho-beta-glucosidase | 6-Phospho-beta-D-glucosyl-(1,4)-D-glucose + Water => D-Glucose 6-phosphate + D-glucose | cytosol | 3.2.1.86 | (SEE23_RS29935 or WP_001230141.1 or WP_000078780.1 or WP_001270471.1) or (WP_000078780.1 or WP_001270471.1 or WP_001230141.1 or SEE23_RS29935) | -
GALM1r: aldose 1-epimerase (glucose), reversible | beta D-glucose <=> D-glucose | cytosol | 5.1.3.3 | (WP_001675324.1 or SEE23_RS45990) or SEE23_RS45975 | -
HEX1: Hexokinase (D-Glucose:ATP) | ATP + D-glucose => ADP + D-Glucose 6-phosphate + proton | cytosol | 2.7.1.1, 2.7.1.2 | SEE23_RS46780 or WP_000170380.1 | -
ENO: Enolase | D-Glycerate 2-phosphate <=> Water + Phosphoenolpyruvate | cytosol | 4.2.1.11 | 696868.4.1076_3.peg | -
PYK: Pyruvate Kinase | ADP + proton + Phosphoenolpyruvate => ATP + Pyruvate | cytosol | 2.7.1.40 | 696868.4.2980_36.peg or 696868.4.825_36.peg | -
LDH_L: L-Lactate Dehydrogenase | L-lactate + Nicotinamide adenine dinucleotide <=> proton + Nicotinamide adenine dinucleotide - reduced + Pyruvate | cytosol | 1.1.1.27 | SEE23_RS26920 or SEE23_RS26920 | -
PPS: phosphoenolpyruvate synthase | ATP + Water + Pyruvate => AMP + 2 proton + Phosphoenolpyruvate + hydrogenphosphate | cytosol | 2.7.9.2 | WP_000069336.1 or SEE23_RS28585 | -
FRUK: fructose-1-phosphate kinase | ATP + D-Fructose 1-phosphate => ADP + D-Fructose 1,6-bisphosphate + proton | cytosol | 2.7.1.56 | (unknown gene and (SEE23_RS44020 or WP_000091249.1)) or (WP_001049364.1 or SEE23_RS45985) | -
G1PPi: Glucose-1-phosphatase, irreversible | D-Glucose 1-phosphate + Water => D-glucose + hydrogenphosphate | cytosol | - | WP_000965695.1 | -
GLGC: glucose-1-phosphate adenylyltransferase | ATP + D-Glucose 1-phosphate + proton => ADP alpha-D-glucoside(2-) + Diphosphate | cytosol | 2.7.7.27 | unknown gene and (WP_000253995.1 or SEE23_RS33255) | -
HEXb: ATPD-glucose 6-phosphotransferase | ATP + beta D-glucose => ADP + beta-D-glucose 6-phosphate + proton | cytosol | 2.7.1.1 | WP_000170380.1 or SEE23_RS46780 | -
PEHL: 3-Phospho-D-erythronate hydro-lyase | 3-Phospho-D-erythronate <=> Water + Phosphoenol-4-deoxy-3-tetrulosonate | cytosol | - | WP_001255563.1 or SEE23_RS46280 | -
PFK_2: Phosphofructokinase | ATP + D-Tagatose 6-phosphate => ADP + proton + D-Tagatose 1,6-biphosphate | cytosol | 2.7.1.11 | (unknown gene and (WP_000091249.1 or SEE23_RS44020)) or (WP_001049364.1 or SEE23_RS45985) | -

Genes: SEE23_RS29935, WP_001230141.1, WP_000078780.1, WP_001270471.1, SEE23_RS35925, WP_000083871.1, SEE23_RS43605, WP_000152558.1, WP_000864924.1, SEE23_RS40390, SEE23_RS32960, SEE23_RS40120, WP_000645184.1, WP_001097684.1, WP_000153505.1, WP_001286397.1, WP_000183988.1, SEE23_RS31190, SEE23_RS33655, WP_001103643.1, 696868.4.1076_3.peg, 696868.4.1165_5.peg, 696868.4.3896_4.peg, 696868.4.1203_8.peg, 696868.4.4340_10.peg, SEE23_RS44020, WP_000091249.1, WP_001049364.1, SEE23_RS45985, WP_000965695.1, SEE23_RS36175, WP_000790036.1, WP_001675324.1, SEE23_RS45990, SEE23_RS45975, 696868.4.2531_12.peg, 696868.4.3220_12.peg, WP_000253995.1, SEE23_RS33255, SEE23_RS46780, WP_000170380.1, SEE23_RS26920, SEE23_RS35005, SEE23_RS25070, WP_000972965.1, WP_001255563.1, SEE23_RS46280, 696868.4.2942_23.peg, 696868.4.4316_22.peg, 696868.4.2463_27.peg, 696868.4.1166_30.peg, 696868.4.4595_33.peg, 696868.4.515_34.peg, 696868.4.893_33.peg, SEE23_RS36695, WP_000069336.1, SEE23_RS28585, 696868.4.2980_36.peg, 696868.4.825_36.peg, SEE23_RS46790, 696868.4.4336_45.peg